One subsystem of SRR9274897.asm1 (Gibbons-Lab/2021_microbiome_course_data), a genome-scale metabolic model of an organism or community that the file does not name: 127 reactions and 103 genes.
The model file names no subsystems; reactions are grouped by the subsystem or pathway that their identifiers have in BiGG, VMH, KEGG or MetaCyc, so a group may be only a fragment of its pathway.

1. 4-amino-4-deoxychorismate synthase, EC 2.6.1.85
   Chorismate + L-Glutamine => 4-amino-4-deoxychorismate + L-Glutamate  (cytosol)
   Genes: k141_131_53 or k141_168_33 or k141_168_34 or (k141_168_33 and k141_168_34)

2. 4-aminobenzoate synthase, EC 4.1.3.38
   4-amino-4-deoxychorismate => 4-Aminobenzoate + H+ + Pyruvate  (cytosol)
   Genes: k141_131_53

3. Dihydropteroate synthase, EC 2.5.1.15
   4-Aminobenzoate + 6-hydroxymethyl-dihydropterin pyrophosphate => Dihydropteroate + Diphosphate  (cytosol)
   Genes: k141_52_131

4. Dihydrofolate synthase, EC 6.3.2.12, 6.3.2.17
   ATP + Dihydropteroate + L-Glutamate => ADP + 7,8-Dihydrofolate + H+ + Phosphate  (cytosol)
   Genes: k141_56_52

5. Dihydrofolate reductase, EC 1.5.1.3
   7,8-Dihydrofolate + H+ + Nicotinamide adenine dinucleotide phosphate - reduced <=> Nicotinamide adenine dinucleotide phosphate + 5,6,7,8-Tetrahydrofolate  (cytosol)
   Genes: k141_139_70 or k141_139_71 or k141_16_2

6. 1-deoxy-D-xylulose 5-phosphate synthase, EC 2.2.1.7
   Glyceraldehyde 3-phosphate + H+ + Pyruvate => CO2 + 1-deoxy-D-xylulose 5-phosphate  (cytosol)
   Genes: k141_175_35 or k141_49_55

7. 1-deoxy-D-xylulose reductoisomerase, EC 1.1.1.267
   1-deoxy-D-xylulose 5-phosphate + H+ + Nicotinamide adenine dinucleotide phosphate - reduced => 2-C-methyl-D-erythritol 4-phosphate + Nicotinamide adenine dinucleotide phosphate  (cytosol)
   Genes: k141_139_18

8. 2-C-methyl-D-erythritol 4-phosphate cytidylyltransferase, EC 2.7.7.60
   2-C-methyl-D-erythritol 4-phosphate + CTP + H+ => 4-(cytidine 5'-diphospho)-2-C-methyl-D-erythritol + Diphosphate  (cytosol)
   Genes: k141_165_21 or k141_173_8

9. 4-(cytidine 5'-diphospho)-2-C-methyl-D-erythritol kinase, EC 2.7.1.148
   4-(cytidine 5'-diphospho)-2-C-methyl-D-erythritol + ATP => 2-phospho-4-(cytidine 5'-diphospho)-2-C-methyl-D-erythritol + ADP + H+  (cytosol)
   Genes: k141_122_58

10. 2-C-methyl-D-erythritol 2,4-cyclodiphosphate synthase, EC 4.6.1.12
   2-phospho-4-(cytidine 5'-diphospho)-2-C-methyl-D-erythritol => 2-C-methyl-D-erythritol 2,4-cyclodiphosphate + CMP  (cytosol)
   Genes: k141_165_21

11. 2C-methyl-D-erythritol 2,4 cyclodiphosphate dehydratase
   2-C-methyl-D-erythritol 2,4-cyclodiphosphate + Nicotinamide adenine dinucleotide - reduced => 1-hydroxy-2-methyl-2-(E)-butenyl 4-diphosphate + H2O + Nicotinamide adenine dinucleotide  (cytosol)
   Genes: k141_162_23

12. 1-hydroxy-2-methyl-2-(E)-butenyl 4-diphosphate reductase (dmpp), EC 1.17.1.2
   1-hydroxy-2-methyl-2-(E)-butenyl 4-diphosphate + H+ + Nicotinamide adenine dinucleotide - reduced => Dimethylallyl diphosphate + H2O + Nicotinamide adenine dinucleotide  (cytosol)
   Genes: k141_139_84 or k141_167_234

13. Dimethylallyltranstransferase, EC 2.5.1.1
   Dimethylallyl diphosphate + Isopentenyl diphosphate => Geranyl diphosphate + Diphosphate  (cytosol)
   Genes: k141_139_81 or k141_170_16

14. Geranyltranstransferase, EC 2.5.1.10
   Geranyl diphosphate + Isopentenyl diphosphate => Farnesyl diphosphate + Diphosphate  (cytosol)
   Genes: k141_139_81 or k141_170_16 or k141_53_19

15. Octaprenyl pyrophosphate synthase, EC 2.5.1.90
   Farnesyl diphosphate + 5 Isopentenyl diphosphate => All-trans-Octaprenyl diphosphate + 5 Diphosphate  (cytosol)
   Genes: k141_170_16

16. 1,4-dihydroxy-2-naphthoate octaprenyltransferase, EC 2.5.1.74
   1,4-Dihydroxy-2-naphthoate + H+ + All-trans-Octaprenyl diphosphate => 2-Demethylmenaquinol 8 + CO2 + Diphosphate  (cytosol)
   Genes: k141_139_46 or k141_59_7

17. S-adenosylmethione:2-demthylmenaquinole methyltransferase (menaquinone 8), EC 2.1.1.163
   2-Demethylmenaquinol 8 + S-Adenosyl-L-methionine => S-Adenosyl-L-homocysteine + H+ + Menaquinol 8  (cytosol)
   Genes: k141_59_48

18. Hydroxybenzoate octaprenyltransferase, EC 2.5.1.39
   4-Hydroxybenzoate + All-trans-Octaprenyl diphosphate => 3-Octaprenyl-4-hydroxybenzoate + Diphosphate  (cytosol)

19. Octaprenyl-hydroxybenzoate decarboxylase, EC 4.1.1.98
   3-Octaprenyl-4-hydroxybenzoate + H+ => 2-Octaprenylphenol + CO2  (cytosol)

20. 2-Octaprenylphenol hydroxylase (NADPH)
   2-Octaprenylphenol + H+ + Nicotinamide adenine dinucleotide phosphate - reduced + O2 => 2-Octaprenyl-6-hydroxyphenol + H2O + Nicotinamide adenine dinucleotide phosphate  (cytosol)
   Genes: k141_167_27

21. Undecaprenyl diphosphate synthase, EC 2.5.1.31
   Farnesyl diphosphate + 8 Isopentenyl diphosphate + H+ => 8 Diphosphate + Undecaprenyl diphosphate  (cytosol)
   Genes: k141_53_19 or (k141_170_16 and k141_53_19)

22. 1-hydroxy-2-methyl-2-(E)-butenyl 4-diphosphate reductase (ipdp), EC 1.17.1.2
   1-hydroxy-2-methyl-2-(E)-butenyl 4-diphosphate + H+ + Nicotinamide adenine dinucleotide - reduced => H2O + Isopentenyl diphosphate + Nicotinamide adenine dinucleotide  (cytosol)
   Genes: k141_167_234

23. Pyridoxine 5'-phosphate synthase
   1-deoxy-D-xylulose 5-phosphate + Nicotinamide adenine dinucleotide + O-Phospho-4-hydroxy-L-threonine => CO2 + 2 H2O + H+ + Nicotinamide adenine dinucleotide - reduced + Pyridoxine 5'-phosphate + Phosphate  (cytosol)
   Genes: k141_167_202 or (k141_167_202 and k141_173_3)

24. Pyridoxine 5'-phosphate oxidase, EC 1.4.3.5
   O2 + Pyridoxine 5'-phosphate => Hydrogen peroxide + Pyridoxal 5'-phosphate  (cytosol)
   Genes: k141_42_67

25. D-alanine transaminase
   D-Alanine + Pyridoxal 5'-phosphate => Pyridoxamine 5'-phosphate + Pyruvate  (cytosol)
   Genes: k141_80_18

26. Pyridoxamine 5'-phosphate oxidase, EC 1.4.3.5
   H2O + O2 + Pyridoxamine 5'-phosphate => Hydrogen peroxide + Ammonium + Pyridoxal 5'-phosphate  (cytosol)
   Genes: k141_42_67

27. Alanine transaminase
   L-Alanine + Pyridoxal 5'-phosphate => Pyridoxamine 5'-phosphate + Pyruvate  (cytosol)
   Genes: k141_80_18

28. Pyridoxal 5-phosphate phosphatase, EC 3.1.3.74
   H2O + Pyridoxal 5'-phosphate => Phosphate + Pyridoxal  (cytosol)
   Genes: k141_59_6

29. Pyridoxine 5-phosphate phosphatase, EC 3.1.3.74
   H2O + Pyridoxine 5'-phosphate => Phosphate + Pyridoxine  (cytosol)
   Genes: k141_59_6

30. Pyridoxine kinase, EC 2.7.1.35
   ATP + Pyridoxine => ADP + H+ + Pyridoxine 5'-phosphate  (cytosol)
   Genes: k141_79_46

31. Pyridoxine 5'-phosphate oxidase (anaerboic
   Nicotinamide adenine dinucleotide + Pyridoxine 5'-phosphate => H+ + Nicotinamide adenine dinucleotide - reduced + Pyridoxal 5'-phosphate  (cytosol)

32. Thiazole phosphate synthesis
   ATP + L-Cysteine + 1-deoxy-D-xylulose 5-phosphate + L-Tyrosine => 4-Hydroxy-benzyl alcohol + 4-Methyl-5-(2-phosphoethyl)-thiazole + L-Alanine + AMP + CO2 + H2O + H+ + Diphosphate  (cytosol)
   Genes: k141_15_27 or k141_15_30 or k141_170_175 or k141_23_39 or (k141_15_27 and k141_170_175) or (k141_15_27 and k141_15_28 and k141_15_30) or (k141_15_27 and k141_15_28 and k141_15_30 and k141_15_32)

33. Thiamine-phosphate diphosphorylase, EC 2.5.1.3
   2-Methyl-4-amino-5-hydroxymethylpyrimidine diphosphate + 4-Methyl-5-(2-phosphoethyl)-thiazole + H+ => Diphosphate + Thiamin monophosphate  (cytosol)
   Genes: k141_15_25 or k141_15_31

34. Thiamine-phosphate kinase, EC 2.7.4.16
   ATP + Thiamin monophosphate => ADP + Thiamine diphosphate  (cytosol)
   Genes: k141_35_4

35. Thiamin pyrophosphatase, EC 3.6.1.-, 3.6.1.15
   H2O + Thiamine diphosphate => H+ + Phosphate + Thiamin monophosphate  (cytosol)
   Genes: k141_86_9

36. Acidphosphatase, EC 3.1.3.2
   2 H2O + Thiamine diphosphate => H+ + 2 Phosphate + Thiamin  (cytosol)

37. 8-amino-7-oxononanoate synthase, EC 2.3.1.47
   L-Alanine + H+ + Pimeloyl-CoA <=> 8-Amino-7-oxononanoate + CO2 + Coenzyme A  (cytosol)
   Genes: k141_105_13 or k141_122_3

38. Adenosylmethionine-8-amino-7-oxononanoate transaminase, EC 2.6.1.62
   8-Amino-7-oxononanoate + S-Adenosyl-L-methionine <=> S-Adenosyl-4-methylthio-2-oxobutanoate + 7,8-Diaminononanoate  (cytosol)
   Genes: k141_105_12

39. Dethiobiotin synthase, EC 6.3.3.3
   ATP + CO2 + 7,8-Diaminononanoate => ADP + Dethiobiotin + 3 H+ + Phosphate  (cytosol)
   Genes: k141_105_16

40. Biotin synthase (ala-L producing)
   L-Cysteine + Dethiobiotin <=> L-Alanine + Biotin + 2 H+  (cytosol)
   Genes: k141_105_12

41. Biotin synthase, EC 2.8.1.6
   Dethiobiotin + 2 Sulfur <=> Biotin + Hydrogen sulfide  (cytosol)
   Genes: k141_105_12 or k141_23_40

42. Biotin synthase, EC 2.8.1.6
   S-Adenosyl-L-methionine + Dethiobiotin + Sulfur => Biotin + 5'-Deoxyadenosine + H+ + L-Methionine  (cytosol)
   Genes: k141_105_12

43. 5'-deoxyadenosine nuclosidase
   5'-Deoxyadenosine + H2O => 5'-deoxyribose + Adenine  (cytosol)

44. DTBTST
   2 S-Adenosyl-L-methionine + Dethiobiotin + Sulfur => Biotin + 2 5'-Deoxyadenosine + 2 L-Methionine  (cytosol)
   Genes: k141_105_12

45. Glutamyl-tRNA synthetase, EC 6.1.1.17, 6.1.1.24
   ATP + L-Glutamate + TRNA (Glu) => AMP + L-Glutamyl-tRNA(Glu) + Diphosphate  (cytosol)
   Genes: k141_115_12 or k141_121_54

46. Glutamyl-tRNA reductase, EC 1.2.1.70
   L-Glutamyl-tRNA(Glu) + H+ + Nicotinamide adenine dinucleotide phosphate - reduced => L-Glutamate 1-semialdehyde + Nicotinamide adenine dinucleotide phosphate + TRNA (Glu)  (cytosol)

47. Glutamate-1-semialdehyde aminotransferase, EC 5.4.3.8
   L-Glutamate 1-semialdehyde <=> 5-Amino-4-oxopentanoate  (cytosol)

48. Porphobilinogen synthase, EC 4.2.1.24
   2 5-Amino-4-oxopentanoate => 2 H2O + H+ + Porphobilinogen  (cytosol)

49. Hydroxymethylbilane synthase, EC 2.5.1.61, 4.3.1.8
   H2O + 4 Porphobilinogen => Hydroxymethylbilane + 4 Ammonium  (cytosol)

50. Uroporphyrinogen-III synthase, EC 4.2.1.75
   Hydroxymethylbilane => H2O + Uroporphyrinogen III  (cytosol)

51. Uroporphyrinogen methyltransferase, EC 2.1.1.107
   2 S-Adenosyl-L-methionine + Uroporphyrinogen III => 2 S-Adenosyl-L-homocysteine + Dihydrosirohydrochlorin + H+  (cytosol)
   Genes: k141_150_51 or k141_150_62

52. Sirohydrochlorin dehydrogenase (NAD), EC 1.3.1.76
   Dihydrosirohydrochlorin + Nicotinamide adenine dinucleotide => H+ + Nicotinamide adenine dinucleotide - reduced + Sirohydrochlorin  (cytosol)
   Genes: k141_150_51 or k141_150_62

53. Sirohydrochlorin ferrochelatase, EC 4.99.1.4
   Fe2+ + Sirohydrochlorin => 3 H+ + Siroheme  (cytosol)
   Genes: k141_150_51 or k141_150_62

54. Uroporphyrinogen decarboxylase (uroporphyrinogen III), EC 4.1.1.37
   4 H+ + Uroporphyrinogen III => 4 CO2 + Coproporphyrinogen III  (cytosol)

55. Coproporphyrinogen oxidase (O2 required), EC 1.3.3.3
   Coproporphyrinogen III + 2 H+ + O2 => 2 CO2 + 2 H2O + Protoporphyrinogen IX  (cytosol)
   Genes: k141_129_12

56. Protoporphyrinogen oxidase (aerobic), EC 1.3.3.4
   1.5 O2 + Protoporphyrinogen IX => 3 H2O + Protoporphyrin  (cytosol)
   Genes: k141_53_22

57. Ferrochelatase, EC 4.99.1.1
   Fe2+ + Protoporphyrin => 2 H+ + Protoheme  (cytosol)

58. Oxygen Independent coproporphyrinogen-III oxidase, EC 1.3.98.3, 1.3.99.22
   2 S-Adenosyl-L-methionine + Coproporphyrinogen III => 2 CO2 + 2 5'-Deoxyadenosine + 2 L-Methionine + Protoporphyrinogen IX  (cytosol)
   Genes: k141_129_12

59. O-Phospho-4-hydroxy-L-threonine:2-oxoglutarate aminotransferase, EC 2.6.1.52
   L-Glutamate + 2-Oxo-3-hydroxy-4-phosphobutanoate <=> 2-Oxoglutarate + O-Phospho-4-hydroxy-L-threonine  (cytosol)
   Genes: k141_172_8

60. 4-Hydroxy-L-threonine synthase, EC 4.2.3.1
   H2O + O-Phospho-4-hydroxy-L-threonine => 4-Hydroxy-L-threonine + Phosphate  (cytosol)
   Genes: k141_75_20

61. 4-Hydroxy-L-threonine kinase, EC 2.7.1
   4-Hydroxy-L-threonine + ATP => ADP + H+ + O-Phospho-4-hydroxy-L-threonine  (cytosol)

62. Adenosyl cobinamide kinase, EC 2.7.1.156
   Adenosyl cobinamide + ATP => Adenosyl cobinamide phosphate + ADP + H+  (cytosol)
   Genes: k141_37_36

63. S-adenosylmethione:2-demethylmenaquinone methyltransferase
   2-Demethylmenaquinone 8 + S-Adenosyl-L-methionine => S-Adenosyl-L-homocysteine + H+ + Menaquinone 8  (cytosol)
   Genes: k141_59_48

64. L-aspartate oxidase
   L-Aspartate + Menaquinone 8 => H+ + Iminoaspartate + Menaquinol 8  (cytosol)
   Genes: k141_48_41

65. Quinolinate synthase, EC 2.5.1.72
   Dihydroxyacetone phosphate + Iminoaspartate => 2 H2O + Phosphate + Quinolinate  (cytosol)
   Genes: k141_86_8

66. Nicotinate-nucleotide diphosphorylase (carboxylating), EC 2.4.2.19
   2 H+ + 5-Phospho-alpha-D-ribose 1-diphosphate + Quinolinate => CO2 + Nicotinate D-ribonucleotide + Diphosphate  (cytosol)
   Genes: k141_121_13

67. 4-amino-2-methyl-5-phosphomethylpyrimidine synthetase
   5-amino-1-(5-phospho-D-ribosyl)imidazole + H2O + Nicotinamide adenine dinucleotide => 4-Amino-2-methyl-5-phosphomethylpyrimidine + 2 Formate + 3 H+ + Nicotinamide adenine dinucleotide - reduced  (cytosol)
   Genes: k141_15_29

68. Phosphomethylpyrimidine kinase, EC 2.7.4.7
   4-Amino-2-methyl-5-phosphomethylpyrimidine + ATP => 2-Methyl-4-amino-5-hydroxymethylpyrimidine diphosphate + ADP  (cytosol)
   Genes: k141_15_25 or k141_79_46

69. Aspartate 1-decarboxylase, EC 4.1.1.11, 4.1.1.15
   L-Aspartate + H+ => Beta-Alanine + CO2  (cytosol)
   Genes: k141_112_58 or k141_121_2

70. Pantothenate synthase, EC 6.3.2.1
   Beta-Alanine + ATP + (R)-Pantoate => AMP + H+ + (R)-Pantothenate + Diphosphate  (cytosol)
   Genes: k141_112_57

71. L-aspartate oxidase
   L-Aspartate + Ubiquinone-8 => H+ + Iminoaspartate + Ubiquinol-8  (cytosol)
   Genes: k141_48_41

72. L-aspartate oxidase, EC 1.5.99
   L-Aspartate + Fumarate => H+ + Iminoaspartate + Succinate  (cytosol)
   Genes: k141_48_41

73. L-aspartate oxidase, EC 1.4.3.16
   L-Aspartate + O2 => Hydrogen peroxide + H+ + Iminoaspartate  (cytosol)
   Genes: k141_48_41

74. 6-carboxyhexanoate-CoA ligase, EC 6.2.1.14
   ATP + Coenzyme A + Pimelate => AMP + Pimeloyl-CoA + Diphosphate  (cytosol)

75. 3,4-Dihydroxy-2-butanone-4-phosphate synthase, EC 4.1.99.12
   D-Ribulose 5-phosphate => 3,4-dihydroxy-2-butanone 4-phosphate + Formate  (cytosol)
   Genes: k141_124_13 or k141_52_83

76. Riboflavin synthase, EC 2.5.1.78, 2.5.1.9
   4-(1-D-Ribitylamino)-5-aminouracil + 3,4-dihydroxy-2-butanone 4-phosphate => 6,7-Dimethyl-8-(1-D-ribityl)lumazine + 2 H2O + Phosphate  (cytosol)
   Genes: k141_112_33 or k141_121_48 or (k141_112_33 and k141_121_48)

77. Riboflavin synthase, EC 2.5.1.9
   2 6,7-Dimethyl-8-(1-D-ribityl)lumazine => 4-(1-D-Ribitylamino)-5-aminouracil + Riboflavin C17H20N4O6  (cytosol)
   Genes: k141_112_33 or k141_121_48 or (k141_112_33 and k141_121_48)

78. Riboflavin kinase, EC 2.7.1.26
   ATP + Riboflavin C17H20N4O6 => ADP + FMN C17H19N4O9P + H+  (cytosol)
   Genes: k141_162_10

79. FMN adenylyltransferase, EC 2.7.7.2
   ATP + FMN C17H19N4O9P + H+ => Flavin adenine dinucleotide oxidized + Diphosphate  (cytosol)
   Genes: k141_162_10

80. FMN reductase, EC 1.5.1.-, 1.5.1.38, 1.5.1.39
   FMN C17H19N4O9P + H+ + Nicotinamide adenine dinucleotide phosphate - reduced => Reduced FMN + Nicotinamide adenine dinucleotide phosphate  (cytosol)
   Genes: k141_105_37

81. 2,3-dihydroxybenzoylserine hydrolase
   2,3-dihydroxybenzoylserine + H2O => 2,3-Dihydroxybenzoate + L-Serine  (cytosol)

82. 2,3-dihydro-2,3-dihydroxybenzoate dehydrogenase, EC 1.3.1.28
   2,3-Dihydro-2,3-dihydroxybenzoate + Nicotinamide adenine dinucleotide <=> 2,3-Dihydroxybenzoate + H+ + Nicotinamide adenine dinucleotide - reduced  (cytosol)
   Genes: k141_16_2

83. 1-Deoxy-D-xylulose kinase, EC 2.7.1
   ATP + 1-deoxy-D-xylulose => ADP + 1-deoxy-D-xylulose 5-phosphate + H+  (cytosol)
   Genes: k141_33_2

84. Erythrose 4-phosphate dehydrogenase, EC 1.2.1.72
   D-Erythrose 4-phosphate + H2O + Nicotinamide adenine dinucleotide <=> 4-Phospho-D-erythronate + 2 H+ + Nicotinamide adenine dinucleotide - reduced  (cytosol)
   Genes: k141_112_43

85. Erythronate 4-phosphate (4per) dehydrogenase, EC 1.1.1.290
   4-Phospho-D-erythronate + Nicotinamide adenine dinucleotide <=> H+ + Nicotinamide adenine dinucleotide - reduced + 2-Oxo-3-hydroxy-4-phosphobutanoate  (cytosol)
   Genes: k141_170_112 or k141_55_19

86. GDP diphosphokinase, EC 2.7.6.5
   ATP + GDP => AMP + H+ + Guanosine 3',5'-bis(diphosphate)  (cytosol)
   Genes: k141_122_62 or k141_131_13

87. Guanosine-3',5'-bis(diphosphate) 3'-diphosphatase, EC 3.1.7.2
   H2O + Guanosine 3',5'-bis(diphosphate) => GDP + Diphosphate  (cytosol)
   Genes: k141_131_13 or k141_167_228

88. Glutathione oxidoreductase, EC 1.8.1.7
   Oxidized glutathione + H+ + Nicotinamide adenine dinucleotide phosphate - reduced <=> 2 Reduced glutathione + Nicotinamide adenine dinucleotide phosphate  (cytosol)
   Genes: k141_121_37 or k141_150_59

89. Glutathione hydralase (periplasmic), EC 3.4.19.13
   Reduced glutathione + H2O => Cys Gly + L-Glutamate  (periplasm)

90. GTP cyclohydrolase I, EC 3.5.4.16
   GTP + H2O => 2-Amino-4-hydroxy-6-(erythro-1,2,3-trihydroxypropyl)dihydropteridine triphosphate + Formate + H+  (cytosol)
   Genes: k141_173_16

91. Dihydroneopterin triphosphate pyrophosphatase, EC 3.6.1.67
   2-Amino-4-hydroxy-6-(erythro-1,2,3-trihydroxypropyl)dihydropteridine triphosphate + H2O => Dihydroneopterin monophosphate + H+ + Diphosphate  (cytosol)
   Genes: k141_131_83 or k141_140_12 or k141_163_75

92. Dihydroneopterin monophosphate dephosphorylase, EC 3.6.1.-
   Dihydroneopterin monophosphate + H2O => Dihydroneopterin + Phosphate  (cytosol)
   Genes: k141_131_83 or k141_140_12 or k141_163_75 or k141_173_34

93. Dihydroneopterin aldolase reversible, EC 4.1.2.25
   Dihydroneopterin <=> 6-hydroxymethyl dihydropterin + Glycolaldehyde  (cytosol)
   Genes: k141_79_24

94. 6-hydroxymethyl-dihydropterin pyrophosphokinase, EC 2.7.6.3
   6-hydroxymethyl dihydropterin + ATP => 6-hydroxymethyl-dihydropterin pyrophosphate + AMP + H+  (cytosol)
   Genes: k141_48_13

95. GTP cyclohydrolase II (25drapp), EC 3.5.4.25
   GTP + 3 H2O => 2,5-Diamino-6-(ribosylamino)-4-(3H)-pyrimidinone 5'-phosphate + Formate + 2 H+ + Diphosphate  (cytosol)
   Genes: k141_124_13

96. Diaminohydroxyphosphoribosylaminopryrimidine deaminase (25drapp), EC 3.5.4.26
   2,5-Diamino-6-(ribosylamino)-4-(3H)-pyrimidinone 5'-phosphate + H2O + H+ => 5-Amino-6-(5'-phosphoribosylamino)uracil + Ammonium  (cytosol)
   Genes: k141_53_21

97. 5-amino-6-(5-phosphoribosylamino)uracil reductase, EC 1.1.1.193
   5-Amino-6-(5'-phosphoribosylamino)uracil + H+ + Nicotinamide adenine dinucleotide phosphate - reduced => 5-Amino-6-(5'-phosphoribitylamino)uracil + Nicotinamide adenine dinucleotide phosphate  (cytosol)
   Genes: k141_53_21

98. Pyrimidine phosphatase, EC 3.1.3.-, 3.1.3.104
   5-Amino-6-(5'-phosphoribitylamino)uracil + H2O => 4-(1-D-Ribitylamino)-5-aminouracil + Phosphate  (cytosol)
   Genes: k141_56_22 or (k141_112_33 and k141_121_48)

99. GTP diphosphokinase, EC 2.7.6.5
   ATP + GTP => AMP + Guanosine 3'-diphosphate 5'-triphosphate + H+  (cytosol)
   Genes: k141_122_62 or k141_131_13

100. Guanosine 3'-diphosphate 5'-triphosphate 3'-diphosphatase, EC 3.1.7.2
   Guanosine 3'-diphosphate 5'-triphosphate + H2O => GTP + Diphosphate  (cytosol)
   Genes: k141_131_13 or k141_167_228

101. Hydroxyethylthiazole kinase, EC 2.7.1.50
   4-Methyl-5-(2-hydroxyethyl)-thiazole + ATP => 4-Methyl-5-(2-phosphoethyl)-thiazole + ADP + H+  (cytosol)
   Genes: k141_15_31 or k141_173_7 or k141_23_39

102. Hydroxymethylpyrimidine kinase (ATP), EC 2.7.1.49
   4-Amino-5-hydroxymethyl-2-methylpyrimidine + ATP => 4-Amino-2-methyl-5-phosphomethylpyrimidine + ADP + H+  (cytosol)
   Genes: k141_15_25

103. Isochorismate synthase, EC 5.4.4.2
   Chorismate <=> Isochorismate  (cytosol)

104. Isochorismatase, EC 3.3.2.1
   H2O + Isochorismate => 2,3-Dihydro-2,3-dihydroxybenzoate + Pyruvate  (cytosol)

105. 3-methyl-2-oxobutanoate hydroxymethyltransferase, EC 2.1.2.11
   3-Methyl-2-oxobutanoate + H2O + 5,10-Methylenetetrahydrofolate => 2-Dehydropantoate + 5,6,7,8-Tetrahydrofolate  (cytosol)
   Genes: k141_122_65

106. 2-dehydropantoate 2-reductase, EC 1.1.1.169
   2-Dehydropantoate + H+ + Nicotinamide adenine dinucleotide phosphate - reduced => Nicotinamide adenine dinucleotide phosphate + (R)-Pantoate  (cytosol)
   Genes: k141_139_93

107. NAD diphosphatase, EC 3.6.1.22, 3.6.1.9
   H2O + Nicotinamide adenine dinucleotide => AMP + 2 H+ + NMN  (cytosol)
   Genes: k141_105_45 or k141_122_30 or k141_163_75

108. Nicotinamide-nucleotide adenylyltransferase, EC 2.7.7.1, 2.7.7.18
   ATP + H+ + NMN => Nicotinamide adenine dinucleotide + Diphosphate  (cytosol)
   Genes: k141_139_9 or k141_163_75

109. Nicotinamide-nucleotide amidase, EC 3.5.1.42
   H2O + NMN => Ammonium + Nicotinate D-ribonucleotide  (cytosol)
   Genes: k141_122_54

110. NAD kinase, EC 2.7.1.23
   ATP + Nicotinamide adenine dinucleotide => ADP + H+ + Nicotinamide adenine dinucleotide phosphate  (cytosol)
   Genes: k141_173_2

111. NAD nucleosidase, EC 3.2.2.5, 3.2.2.6, 3.5.1.-
   H2O + Nicotinamide adenine dinucleotide => ADPribose + H+ + Nicotinamide  (cytosol)

112. NAD synthase (nh3), EC 6.3.1.5, 6.3.5.1
   ATP + Deamino-NAD+ + Ammonium => AMP + H+ + Nicotinamide adenine dinucleotide + Diphosphate  (cytosol)
   Genes: k141_92_36

113. Nicotinic acid mononucleotide pyrophosphorylase, EC 6.3.4.21
   ATP + H2O + Nicotinate + 5-Phospho-alpha-D-ribose 1-diphosphate => ADP + Nicotinate D-ribonucleotide + Phosphate + Diphosphate  (cytosol)
   Genes: k141_37_49

114. Phosphopantothenate-cysteine ligase, EC 6.3.2.5
   D-4'-Phosphopantothenate + CTP + L-Cysteine => N-((R)-4-Phosphopantothenoyl)-L-cysteine + CMP + H+ + Diphosphate  (cytosol)
   Genes: k141_56_47

115. Phosphopantothenoylcysteine decarboxylase, EC 4.1.1.36
   N-((R)-4-Phosphopantothenoyl)-L-cysteine + H+ => CO2 + Pantetheine 4'-phosphate  (cytosol)
   Genes: k141_56_47

116. Pantetheine-phosphate adenylyltransferase, EC 2.7.7.3
   ATP + H+ + Pantetheine 4'-phosphate => Dephospho-CoA + Diphosphate  (cytosol)
   Genes: k141_135_38

117. Dephospho-CoA kinase, EC 2.7.1.24
   ATP + Dephospho-CoA => ADP + Coenzyme A + H+  (cytosol)
   Genes: k141_167_117

118. Pyridoxamine kinase, EC 2.7.1.35
   ATP + Pyridoxamine => ADP + H+ + Pyridoxamine 5'-phosphate  (cytosol)
   Genes: k141_79_46

119. Ribosylnicotinamide kinase, EC 2.7.1.22
   ATP + N Ribosylnicotinamide => ADP + H+ + NMN  (cytosol)

120. O-succinylbenzoate-CoA synthase, EC 4.2.1.113
   2-Succinyl-6-hydroxy-2,4-cyclohexadiene-1-carboxylate => H2O + O-Succinylbenzoate  (cytosol)

121. O-succinylbenzoate-CoA ligase, EC 6.2.1.26
   ATP + Coenzyme A + O-Succinylbenzoate => AMP + Diphosphate + O-Succinylbenzoyl-CoA  (cytosol)
   Genes: k141_163_32

122. 1,4-dihydroxy-2-napthoyl-CoA synthase
   H+ + O-Succinylbenzoyl-CoA => 1,4-dihydroxy-2-napthoyl-CoA + H2O  (cytosol)

123. 1,4-dihydroxy-2-napthoyl-CoA thioesterase
   1,4-dihydroxy-2-napthoyl-CoA + H2O => Coenzyme A + 1,4-Dihydroxy-2-naphthoate + H+  (cytosol)
   Genes: k141_167_97

124. L threonine phosphate decarboxylase, EC 4.1.1.81
   H+ + L-Threonine O-3-phosphate => D-1-Aminopropan-2-ol O-phosphate + CO2  (cytosol)
   Genes: k141_170_116 or k141_37_43

125. Tyrosine lyase, EC 4.1.99.19
   S-Adenosyl-L-methionine + Nicotinamide adenine dinucleotide phosphate - reduced + L-Tyrosine => P-Cresol + 5'-Deoxyadenosine + Dehydroglycine + H+ + L-Methionine + Nicotinamide adenine dinucleotide phosphate  (cytosol)
   Genes: k141_15_30

126. Iron-sulfur cluster damage (peroxide, spontaneous)
   2 [4Fe-4S] iron-sulfur cluster + Hydrogen peroxide + 2 H+ => 2 [3Fe-4S] damaged iron-sulfur cluster + 2 Iron (Fe3+) + 2 H2O  (cytosol)
   Genes: none (spontaneous)

127. Iron-sulfur cluster repair
   [3Fe-4S] damaged iron-sulfur cluster + Fe2+ => [4Fe-4S] iron-sulfur cluster  (cytosol)
   Genes: k141_107_5

Genes: k141_75_20, k141_131_53, k141_168_33, k141_168_34, k141_37_36, k141_80_18, k141_105_12, k141_59_48, k141_15_29, k141_105_13, k141_122_3, k141_53_21, k141_112_58, k141_121_2, k141_48_41, k141_23_40, k141_122_58, k141_129_12, k141_124_13, k141_52_83, k141_105_16, k141_16_2, k141_139_70, k141_139_71, k141_56_52, k141_139_46, k141_59_7, k141_167_97, k141_79_24, k141_52_131, k141_139_81, k141_170_16, k141_139_84, k141_167_234, k141_131_83, k141_140_12, k141_163_75, k141_173_34, k141_167_117, k141_139_93, k141_139_18, k141_175_35, k141_49_55, k141_33_2, k141_112_43, k141_107_5, k141_162_10, k141_105_37, k141_122_62, k141_131_13, k141_167_228, k141_115_12, k141_121_54, k141_53_19, k141_121_37, k141_150_59, k141_173_16, k141_15_31, k141_173_7, k141_23_39, k141_15_25, k141_48_13, k141_162_23, k141_165_21, k141_173_8, k141_122_65, k141_105_45, k141_122_30, k141_173_2, k141_92_36, k141_37_49, k141_139_9, k141_122_54, k141_121_13, k141_172_8, k141_167_27, k141_112_57, k141_42_67, k141_167_202, k141_173_3, k141_59_6, k141_170_112, k141_55_19, k141_56_22, k141_112_33, k141_121_48, k141_79_46, k141_56_47, k141_53_22, k141_135_38, k141_86_8, k141_150_51, k141_150_62, k141_163_32, k141_86_9, k141_170_116, k141_37_43, k141_15_27, k141_15_30, k141_170_175, k141_15_28, k141_15_32, k141_35_4

Subsystem: Cofactor and Prosthetic Group Biosynthesis